One subsystem of 1528099.0 (lanl/friendlyNets), a genome-scale metabolic model of Lawsonella clevelandensis: 3 reactions and 3 genes.
The model file names no subsystems; reactions are grouped by the subsystem or pathway that their identifiers have in BiGG, VMH, KEGG or MetaCyc, so a group may be only a fragment of its pathway.

- UDP-MurNAc + ATP + L-Alanine → UDP-N-acetylmuramoyl-L-alanine + ADP + Phosphate + H+ in the cytosol. UDP-N-acetylmuramate:L-alanine ligase (ADP-forming) (EC 6.3.2.8), encoded by VHO01637.1.
- D-Glutamate + ATP + UDP-N-acetylmuramoyl-L-alanine → ADP + Phosphate + H+ + UDP-N-acetylmuramoyl-L-alanyl-D-glutamate in the cytosol. UDP-N-acetylmuramoyl-L-alanine:D-glutamate ligase(ADP-forming) (EC 6.3.2.9), encoded by VHO01633.1.
- L-Glutamate ⇌ D-Glutamate in the cytosol. glutamate racemase (EC 5.1.1.3), encoded by VHO01443.1.

Subsystem: D-Glutamine and D-glutamate metabolism